# Microbial metabolism in diverse environments - Glutamicibacter protophormiae (part 1 of 2)
KEGG pathway gpr01120
Organism: Glutamicibacter protophormiae (Prokaryotes > Bacteria > Actinomycetota > Glutamicibacter)
Projected from a reference pathway through KEGG orthologs, so not all of it need apply to this organism.
Only part of this genome's gene assignments is listed here.
Class: Pathway map

## Pentose phosphate pathway (Pentose phosphate cycle) (module M00004, complete in this genome)
Step 1: beta-D-Glucose 6-phosphate <=> D-Glucono-1,5-lactone 6-phosphate. beta-D-Glucose 6-phosphate + NADP+ <=> D-Glucono-1,5-lactone 6-phosphate + NADPH + H+ (R02736, EC 1.1.1.363, 1.1.1.49). Catalysed by glucose-6-phosphate 1-dehydrogenase: JQN66_09895. Alternatively: beta-D-Glucose 6-phosphate + NAD+ <=> D-Glucono-1,5-lactone 6-phosphate + NADH + H+ (R10907, EC 1.1.1.363). Catalysed by glucose-6-phosphate 1-dehydrogenase: JQN66_09895.
Step 2: D-Glucono-1,5-lactone 6-phosphate <=> 6-Phospho-D-gluconate. D-Glucono-1,5-lactone 6-phosphate + H2O <=> 6-Phospho-D-gluconate (R02035, EC 3.1.1.31). Catalysed by 6-phosphogluconolactonase: pgl (JQN66_09905).
Step 3: 6-Phospho-D-gluconate <=> D-Ribulose 5-phosphate. 6-Phospho-D-gluconate + NADP+ <=> D-Ribulose 5-phosphate + CO2 + NADPH + H+ (R01528, EC 1.1.1.44). Catalysed by 6-phosphogluconate dehydrogenase: gndA (JQN66_07930). Alternatively: 6-Phospho-D-gluconate + NAD+ <=> D-Ribulose 5-phosphate + CO2 + NADH + H+ (R10221, EC 1.1.1.343). Catalysed by 6-phosphogluconate dehydrogenase: gndA.
Step 4: D-Ribulose 5-phosphate <=> D-Xylulose 5-phosphate (R01529, EC 5.1.3.1). Catalysed by ribulose-phosphate 3-epimerase: rpe (JQN66_10290).
Step 5: From the product of step 3: D-Ribulose 5-phosphate <=> D-Ribose 5-phosphate. D-Ribose 5-phosphate <=> D-Ribulose 5-phosphate (R01056, EC 5.3.1.6). Catalysed by ribose 5-phosphate isomerase B: JQN66_09715.
Step 6: D-Ribose 5-phosphate + D-Xylulose 5-phosphate <=> Sedoheptulose 7-phosphate + D-Glyceraldehyde 3-phosphate. Sedoheptulose 7-phosphate + D-Glyceraldehyde 3-phosphate <=> D-Ribose 5-phosphate + D-Xylulose 5-phosphate (R01641, EC 2.2.1.1). Catalysed by transketolase: JQN66_09880.
Step 7: Sedoheptulose 7-phosphate + D-Glyceraldehyde 3-phosphate <=> D-Erythrose 4-phosphate + D-Fructose 6-phosphate (R08575, EC 2.2.1.2). Catalysed by transaldolase: tal (JQN66_09885).
Step 8: D-Erythrose 4-phosphate + D-Xylulose 5-phosphate <=> D-Fructose 6-phosphate + D-Glyceraldehyde 3-phosphate. D-Fructose 6-phosphate + D-Glyceraldehyde 3-phosphate <=> D-Erythrose 4-phosphate + D-Xylulose 5-phosphate (R01067, EC 2.2.1.1). Catalysed by transketolase: JQN66_09880.
Step 9: D-Fructose 6-phosphate <=> alpha-D-Glucose 6-phosphate. alpha-D-Glucose 6-phosphate <=> D-Fructose 6-phosphate (R13199, EC 5.3.1.9). Catalysed by glucose-6-phosphate isomerase: JQN66_09890.
Step 10: alpha-D-Glucose 6-phosphate <=> beta-D-Glucose 6-phosphate (R02739, EC 5.3.1.9). Catalysed by glucose-6-phosphate isomerase: JQN66_09890.

## Trans-cinnamate degradation, trans-cinnamate => acetyl-CoA (module M00545, complete in this genome)
Step 1: trans-Cinnamate <=> cis-3-(3-Carboxyethenyl)-3,5-cyclohexadiene-1,2-diol. trans-Cinnamate + Oxygen + NADH + H+ <=> cis-3-(3-Carboxyethenyl)-3,5-cyclohexadiene-1,2-diol + NAD+ (R06783, EC 1.14.12.19). Catalysed by 3-phenylpropionate/trans-cinnamate dioxygenase ferredoxin reductase component: JQN66_06685, JQN66_13890, JQN66_14200, JQN66_15815, JQN66_17605.
Step 2: cis-3-(3-Carboxyethenyl)-3,5-cyclohexadiene-1,2-diol <=> trans-2,3-Dihydroxycinnamate. Reaction R06785.
Step 3: From the substrate of step 1: trans-Cinnamate => trans-3-Hydroxycinnamate. Reaction R06781.
Step 4: trans-3-Hydroxycinnamate <=> trans-2,3-Dihydroxycinnamate. trans-3-Hydroxycinnamate + Oxygen + NADH + H+ <=> trans-2,3-Dihydroxycinnamate + H2O + NAD+ (R06787, EC 1.14.13.127). Catalysed by 3-(3-hydroxy-phenyl)propionate hydroxylase: JQN66_16335, JQN66_16395, JQN66_17525.
Step 5: trans-2,3-Dihydroxycinnamate <=> 2-Hydroxy-6-ketononatrienedioate. trans-2,3-Dihydroxycinnamate + Oxygen <=> 2-Hydroxy-6-ketononatrienedioate (R06788, EC 1.13.11.16). Catalysed by 2,3-dihydroxyphenylpropionate 1,2-dioxygenase: JQN66_16360.
Step 6: 2-Hydroxy-6-ketononatrienedioate <=> 2-Hydroxy-2,4-pentadienoate. 2-Hydroxy-6-ketononatrienedioate + H2O <=> 2-Hydroxy-2,4-pentadienoate + Fumarate (R06789, EC 3.7.1.14). Catalysed by 2-hydroxy-6-oxonona-2,4-dienedioate hydrolase: JQN66_16355.
Step 7: 2-Hydroxy-2,4-pentadienoate <=> 4-Hydroxy-2-oxopentanoate. 2-Hydroxy-2,4-pentadienoate + H2O <=> 4-Hydroxy-2-oxopentanoate (R02601, EC 4.2.1.80). Catalysed by 2-keto-4-pentenoate hydratase: JQN66_14380, JQN66_16350, mhpD (JQN66_16625).
Step 8: 4-Hydroxy-2-oxopentanoate <=> Acetaldehyde. Acetaldehyde + Pyruvate <=> 4-Hydroxy-2-oxopentanoate (R00750, EC 4.1.3.39). Catalysed by 4-hydroxy 2-oxovalerate aldolase: dmpG (JQN66_16635).
Step 9: Acetaldehyde <=> Acetyl-CoA. Acetaldehyde + CoA + NAD+ <=> Acetyl-CoA + NADH + H+ (R00228, EC 1.2.1.10). Catalysed by acetaldehyde dehydrogenase: JQN66_16630.

## Methylcitrate cycle (module M00982, complete in this genome)
Step 1: Oxaloacetate + Propanoyl-CoA <=> 2-Methylcitrate. 2-Methylcitrate + CoA <=> Propanoyl-CoA + Oxaloacetate + H2O (R00931, EC 2.3.3.5). Catalysed by 2-methylcitrate synthase: JQN66_05985.
Step 2: 2-Methylcitrate <=> 2-Methyl-trans-aconitate. Reaction R11263.
Step 3: 2-Methyl-trans-aconitate <=> (Z)-But-2-ene-1,2,3-tricarboxylate (R11264, EC 5.3.3.-). Catalysed by 2-methylaconitate isomerase: JQN66_16890.
Alternative to steps 2-3: 2-Methylcitrate <=> (Z)-But-2-ene-1,2,3-tricarboxylate. 2-Methylcitrate <=> (Z)-But-2-ene-1,2,3-tricarboxylate + H2O (R04424, EC 4.2.1.79). Catalysed by 2-methylcitrate dehydratase: JQN66_05995.
Step 4: (Z)-But-2-ene-1,2,3-tricarboxylate <=> (2S,3R)-3-Hydroxybutane-1,2,3-tricarboxylate. (2S,3R)-3-Hydroxybutane-1,2,3-tricarboxylate <=> (Z)-But-2-ene-1,2,3-tricarboxylate + H2O (R04425, EC 4.2.1.99). Catalysed by aconitate hydratase A / 2-methylisocitrate dehydratase: acnA (JQN66_10540).
Step 5: (2S,3R)-3-Hydroxybutane-1,2,3-tricarboxylate <=> Succinate. (2S,3R)-3-Hydroxybutane-1,2,3-tricarboxylate <=> Pyruvate + Succinate (R00409, EC 4.1.3.30). Catalysed by isocitrate/methylisocitrate lyase: aceA (JQN66_01725); methylisocitrate lyase: prpB (JQN66_05990).
Step 6: Succinate <=> Fumarate. Quinone + Succinate <=> Hydroquinone + Fumarate (R02164, EC 1.3.5.1). Catalysed by succinate dehydrogenase flavoprotein subunit: JQN66_03810, JQN66_09345; succinate dehydrogenase iron-sulfur subunit: JQN66_03805; succinate dehydrogenase cytochrome b subunit: sdhC (JQN66_03820).
Step 7: Fumarate <=> (S)-Malate. (S)-Malate <=> Fumarate + H2O (R01082, EC 4.2.1.2). Catalysed by fumarate hydratase, class I: JQN66_13110; fumarate hydratase, class II: JQN66_04020.
Step 8: (S)-Malate <=> Oxaloacetate. (S)-Malate + Quinone <=> Oxaloacetate + Hydroquinone (R00361, EC 1.1.5.4). Catalysed by malate dehydrogenase (quinone): JQN66_06995.

## Dissimilatory nitrate reduction, nitrate => ammonia (module M00530, complete in this genome)
Step 1: Nitrate <=> Nitrite. Nitrite + Acceptor + H2O <=> Nitrate + Reduced acceptor (R00798, EC 1.7.99.-). Catalysed by nitrate reductase / nitrite oxidoreductase, alpha subunit: JQN66_02175; nitrate reductase / nitrite oxidoreductase, beta subunit: narH (JQN66_02170); assimilatory nitrate reductase catalytic subunit: JQN66_14795; nitrate reductase gamma subunit: narI (JQN66_02160). Alternatively: Nitrate + Hydroquinone <=> Nitrite + Quinone + H2O (R09497, EC 1.7.5.1). Catalysed by nitrate reductase / nitrite oxidoreductase, alpha subunit: JQN66_02175; nitrate reductase / nitrite oxidoreductase, beta subunit: narH; nitrate reductase gamma subunit: narI.
Step 2: Nitrite <=> Ammonia. Ammonia + 3 NAD+ + 2 H2O <=> Nitrite + 3 NADH + 3 H+ (R00787, EC 1.7.1.15). Catalysed by nitrite reductase (NADH) large subunit: JQN66_14810; nitrite reductase (NADH) small subunit: nirD (JQN66_14805).

## Reductive pentose phosphate cycle (Calvin cycle) (module M00165, partly present)
Step 1: CO2 + D-Ribulose 1,5-bisphosphate <=> 3-Phospho-D-glycerate. Reaction R00024.
Step 2: 3-Phospho-D-glycerate <=> 3-Phospho-D-glyceroyl phosphate. ATP + 3-Phospho-D-glycerate <=> ADP + 3-Phospho-D-glyceroyl phosphate (R01512, EC 2.7.2.3). Catalysed by phosphoglycerate kinase: JQN66_09935.
Step 3: 3-Phospho-D-glyceroyl phosphate <=> D-Glyceraldehyde 3-phosphate. D-Glyceraldehyde 3-phosphate + Orthophosphate + NAD+ <=> 3-Phospho-D-glyceroyl phosphate + NADH + H+ (R01061, EC 1.2.1.12). Catalysed by glyceraldehyde 3-phosphate dehydrogenase (phosphorylating): JQN66_08020, gap (JQN66_09940).
Step 4: D-Glyceraldehyde 3-phosphate <=> Glycerone phosphate (R01015, EC 5.3.1.1). Catalysed by triosephosphate isomerase (TIM): JQN66_09930.
Step 5: D-Glyceraldehyde 3-phosphate + Glycerone phosphate <=> D-Fructose 1,6-bisphosphate. D-Fructose 1,6-bisphosphate <=> Glycerone phosphate + D-Glyceraldehyde 3-phosphate (R01068, EC 4.1.2.13). Catalysed by fructose-bisphosphate aldolase, class II: fbaA (JQN66_01085).
Step 6: D-Fructose 1,6-bisphosphate <=> D-Fructose 6-phosphate. D-Fructose 1,6-bisphosphate + H2O <=> D-Fructose 6-phosphate + Orthophosphate (R00762, EC 3.1.3.11). Catalysed by fructose-1,6-bisphosphatase II: glpX (JQN66_04035).
Step 7: D-Fructose 6-phosphate + D-Glyceraldehyde 3-phosphate <=> D-Erythrose 4-phosphate + D-Xylulose 5-phosphate. Reaction R01067 (JQN66_09880), as in step 8 of module M00004.
Step 8: D-Erythrose 4-phosphate + Glycerone phosphate <=> Sedoheptulose 1,7-bisphosphate. Sedoheptulose 1,7-bisphosphate <=> Glycerone phosphate + D-Erythrose 4-phosphate (R01829, EC 4.1.2.13). Catalysed by fructose-bisphosphate aldolase, class II: fbaA.
Step 9: From the product of step 7: D-Erythrose 4-phosphate + D-Fructose 6-phosphate <=> Sedoheptulose 7-phosphate + D-Glyceraldehyde 3-phosphate. Reaction R08575 (tal), as in step 7 of module M00004.
Step 10: From the product of step 8: Sedoheptulose 1,7-bisphosphate <=> Sedoheptulose 7-phosphate. Reaction R01845.
Step 11: Sedoheptulose 7-phosphate + D-Glyceraldehyde 3-phosphate <=> D-Ribose 5-phosphate + D-Xylulose 5-phosphate. Reaction R01641 (JQN66_09880), as in step 6 of module M00004.
Step 12: D-Ribose 5-phosphate <=> D-Ribulose 5-phosphate. Reaction R01056 (JQN66_09715), as in step 5 of module M00004.
Step 13: From the product of step 11: D-Xylulose 5-phosphate <=> D-Ribulose 5-phosphate. Reaction R01529 (rpe), as in step 4 of module M00004.
Step 14: D-Ribulose 5-phosphate <=> D-Ribulose 1,5-bisphosphate. Reaction R01523.

## Reductive citrate cycle (Arnon-Buchanan cycle) (module M00173, partly present)
Step 1: Acetyl-CoA <=> Pyruvate. Reaction R01196 or R10866.
Step 2: Pyruvate <=> Phosphoenolpyruvate. ATP + Pyruvate + H2O <=> AMP + Phosphoenolpyruvate + Orthophosphate (R00199, EC 2.7.9.2). Catalysed by pyruvate, water dikinase: JQN66_15795, JQN66_15800.
Step 3: Phosphoenolpyruvate <=> Oxaloacetate. Reaction R00345.
Alternative to steps 2-3: Pyruvate <=> Oxaloacetate. ATP + Pyruvate + HCO3- <=> ADP + Orthophosphate + Oxaloacetate (R00344, EC 6.4.1.1). Catalysed by pyruvate carboxylase: JQN66_06135.
Step 4: Oxaloacetate <=> (S)-Malate. Reaction R00342.
Step 5: (S)-Malate <=> Fumarate. Reaction R01082 (JQN66_13110, JQN66_04020), as in step 7 of module M00982.
Step 6: Fumarate <=> Succinate. Reaction R02164 (JQN66_03810, JQN66_09345, JQN66_03805, sdhC), as in step 6 of module M00982.
Step 7: Succinate <=> Succinyl-CoA. ATP + Succinate + CoA <=> ADP + Orthophosphate + Succinyl-CoA (R00405, EC 6.2.1.5). Catalysed by succinyl-CoA synthetase alpha subunit: sucD (JQN66_03140); succinyl-CoA synthetase beta subunit: sucC (JQN66_03135).
Step 8: Succinyl-CoA <=> 2-Oxoglutarate. Reaction R01197.
Step 9: 2-Oxoglutarate <=> Isocitrate. Isocitrate + NADP+ <=> 2-Oxoglutarate + CO2 + NADPH + H+ (R00267, EC 1.1.1.42). Catalysed by isocitrate dehydrogenase: JQN66_03515.
Step 10: Isocitrate <=> cis-Aconitate. Isocitrate <=> cis-Aconitate + H2O (R01900, EC 4.2.1.3). Catalysed by aconitate hydratase A / 2-methylisocitrate dehydratase: acnA.
Step 11: cis-Aconitate <=> Citrate. Citrate <=> cis-Aconitate + H2O (R01325, EC 4.2.1.3). Catalysed by aconitate hydratase A / 2-methylisocitrate dehydratase: acnA.
Step 12: Citrate <=> (3S)-Citryl-CoA. Reaction R01322.
Step 13: (3S)-Citryl-CoA <=> Oxaloacetate + Acetyl-CoA. Reaction R00354.

## Phenylacetate degradation, phenylaxetate => acetyl-CoA/succinyl-CoA (module M00878, partly present)
Step 1: Phenylacetic acid <=> Phenylacetyl-CoA. ATP + Phenylacetic acid + CoA <=> AMP + Diphosphate + Phenylacetyl-CoA (R02539, EC 6.2.1.30). Catalysed by phenylacetate-CoA ligase: JQN66_12525.
Step 2: Phenylacetyl-CoA <=> 2-(1,2-Epoxy-1,2-dihydrophenyl)acetyl-CoA. Phenylacetyl-CoA + Oxygen + NADPH + H+ <=> 2-(1,2-Epoxy-1,2-dihydrophenyl)acetyl-CoA + H2O + NADP+ (R09838, EC 1.14.13.149). Catalysed by ring-1,2-phenylacetyl-CoA epoxidase subunit PaaA: paaA (JQN66_12490); ring-1,2-phenylacetyl-CoA epoxidase subunit PaaB: paaB (JQN66_12485); ring-1,2-phenylacetyl-CoA epoxidase subunit PaaC: paaC (JQN66_12480); ring-1,2-phenylacetyl-CoA epoxidase subunit PaaD: paaJ (JQN66_12475); ring-1,2-phenylacetyl-CoA epoxidase subunit PaaE: paaK (JQN66_12470).
Step 3: 2-(1,2-Epoxy-1,2-dihydrophenyl)acetyl-CoA <=> 2-Oxepin-2(3H)-ylideneacetyl-CoA. Reaction R09837.
Step 4: 2-Oxepin-2(3H)-ylideneacetyl-CoA <=> 3-Oxo-5,6-dehydrosuberyl-CoA semialdehyde. 2-Oxepin-2(3H)-ylideneacetyl-CoA + H2O <=> 3-Oxo-5,6-dehydrosuberyl-CoA semialdehyde (R09836, EC 3.3.2.12). Catalysed by oxepin-CoA hydrolase / 3-oxo-5,6-dehydrosuberyl-CoA semialdehyde dehydrogenase: paaZ (JQN66_12540).
Step 5: 3-Oxo-5,6-dehydrosuberyl-CoA semialdehyde <=> 3-Oxo-5,6-dehydrosuberyl-CoA. 3-Oxo-5,6-dehydrosuberyl-CoA semialdehyde + NADP+ + H2O <=> 3-Oxo-5,6-dehydrosuberyl-CoA + NADPH + H+ (R09820, EC 1.2.1.91). Catalysed by oxepin-CoA hydrolase / 3-oxo-5,6-dehydrosuberyl-CoA semialdehyde dehydrogenase: paaZ.
Step 6: 3-Oxo-5,6-dehydrosuberyl-CoA <=> 5-Carboxy-2-pentenoyl-CoA. Reaction R09839.
Step 7: 5-Carboxy-2-pentenoyl-CoA <=> (3S)-3-Hydroxyadipyl-CoA. Reaction R06942.
Step 8: (3S)-3-Hydroxyadipyl-CoA <=> 3-Oxoadipyl-CoA. (3S)-3-Hydroxyadipyl-CoA + NAD+ <=> 3-Oxoadipyl-CoA + NADH + H+ (R06941, EC 1.1.1.157). Catalysed by 3-hydroxybutyryl-CoA dehydrogenase: JQN66_03255, JQN66_09315, JQN66_12575.
Step 9: 3-Oxoadipyl-CoA <=> Succinyl-CoA. Succinyl-CoA + Acetyl-CoA <=> CoA + 3-Oxoadipyl-CoA (R00829, EC 2.3.1.16). Catalysed by acetyl-CoA acyltransferase: JQN66_10440, JQN66_16725.

## Assimilatory sulfate reduction, sulfate => H2S (module M00176, partly present)
Step 1: Sulfate <=> Adenylyl sulfate. ATP + Sulfate <=> Diphosphate + Adenylyl sulfate (R00529, EC 2.7.7.4). Catalysed by sulfate adenylyltransferase subunit 1: JQN66_09605; sulfate adenylyltransferase subunit 2: JQN66_09610.
Step 2: Adenylyl sulfate <=> 3'-Phosphoadenylyl sulfate. Reaction R00509.
Step 3: 3'-Phosphoadenylyl sulfate <=> Sulfite. Thioredoxin + 3'-Phosphoadenylyl sulfate <=> Thioredoxin disulfide + Sulfite + Adenosine 3',5'-bisphosphate (R02021, EC 1.8.4.8). Catalysed by phosphoadenosine phosphosulfate reductase: JQN66_09615.
Step 4: Sulfite <=> Hydrogen sulfide. Hydrogen sulfide + 6 Oxidized ferredoxin + 3 H2O <=> Sulfite + 6 Reduced ferredoxin + 6 H+ (R00859, EC 1.8.7.1). Catalysed by sulfite reductase (ferredoxin): JQN66_09620.

## Denitrification, nitrate => nitrogen (module M00529, partly present)
Step 1: Nitrate <=> Nitrite. Reaction R00798 (JQN66_02175, narH, JQN66_14795, narI), as in step 1 of module M00530.
Step 2: Nitrite <=> Nitric oxide. Nitric oxide + H2O + Ferricytochrome c <=> Nitrite + Ferrocytochrome c + H+ (R00783, EC 1.7.2.1). Catalysed by nitrite reductase (NO-forming): JQN66_11025. Alternatively: Nitric oxide + H2O + Oxidized azurin <=> Nitrite + Reduced azurin + H+ (R00785, EC 1.7.2.1). Catalysed by nitrite reductase (NO-forming): JQN66_11025.
Step 3: Nitric oxide <=> Nitrous oxide. Reaction R00294.
Step 4: Nitrous oxide <=> Nitrogen. Reaction R02804.

## Further reactions
Acetyl-CoA <=> Malonyl-CoA. ATP + Acetyl-CoA + HCO3- <=> ADP + Orthophosphate + Malonyl-CoA (R00742, EC 6.4.1.2). Catalysed by acetyl-CoA/propionyl-CoA/long-chain acyl-CoA carboxylase, biotin carboxylase, biotin carboxyl carrier protein: JQN66_03480, JQN66_04355.
Propanoyl-CoA <=> (S)-Methylmalonyl-CoA. ATP + Propanoyl-CoA + HCO3- <=> ADP + Orthophosphate + (S)-Methylmalonyl-CoA (R01859, EC 6.4.1.3). Catalysed by acetyl-CoA/propionyl-CoA/long-chain acyl-CoA carboxylase, biotin carboxylase, biotin carboxyl carrier protein: JQN66_03480, JQN66_04355; propionyl-CoA/long-chain acyl-CoA carboxylase carboxyl transferase subunit: JQN66_04435.
Acetoacetyl-CoA <=> Acetyl-CoA. 2 Acetyl-CoA <=> CoA + Acetoacetyl-CoA (R00238, EC 2.3.1.16, 2.3.1.9). Catalysed by acetyl-CoA C-acetyltransferase: JQN66_07705, JQN66_08270, JQN66_09815, JQN66_14610, JQN66_16785, JQN66_16855, JQN66_17580; acetyl-CoA acyltransferase: JQN66_10440, JQN66_16725.
Catechol <=> 2-Hydroxymuconate semialdehyde. Catechol + Oxygen <=> 2-Hydroxymuconate semialdehyde (R00816, EC 1.13.11.2). Catalysed by catechol 2,3-dioxygenase: JQN66_07670.
2-Hydroxymuconate <=> gamma-Oxalocrotonate (R03966, EC 5.3.2.6). Catalysed by 4-oxalocrotonate tautomerase: JQN66_14780.
4-Methylcatechol <=> 2-Hydroxy-5-methyl-cis,cis-muconic semialdehyde. 4-Methylcatechol + Oxygen <=> 2-Hydroxy-5-methyl-cis,cis-muconic semialdehyde (R05295, EC 1.13.11.2). Catalysed by catechol 2,3-dioxygenase: JQN66_07670.
2-Hydroxy-5-methyl-cis,cis-muconate <=> 2-Oxo-5-methyl-cis-muconate (R05389, EC 5.3.2.6). Catalysed by 4-oxalocrotonate tautomerase: JQN66_14780.
Oxaloacetate + Acetyl-CoA <=> Citrate. Citrate + CoA <=> Acetyl-CoA + H2O + Oxaloacetate (R00351, EC 2.3.3.1, 2.3.3.5). Catalysed by citrate synthase: JQN66_11375; 2-methylcitrate synthase: JQN66_05985.
Isocitrate <=> Oxalosuccinate. Isocitrate + NADP+ <=> Oxalosuccinate + NADPH + H+ (R01899, EC 1.1.1.42). Catalysed by isocitrate dehydrogenase: JQN66_03515.
Oxalosuccinate <=> 2-Oxoglutarate. Oxalosuccinate <=> 2-Oxoglutarate + CO2 (R00268, EC 1.1.1.42). Catalysed by isocitrate dehydrogenase: JQN66_03515.
2-Oxoglutarate <=> L-Glutamate. L-Glutamate + NADP+ + H2O <=> 2-Oxoglutarate + Ammonia + NADPH + H+ (R00248, EC 1.4.1.13, 1.4.1.4). Catalysed by glutamate dehydrogenase (NADP+): gdhA (JQN66_12680); glutamate synthase (NADPH) large chain: gltB (JQN66_10200); glutamate synthase (NADPH) small chain: JQN66_10195.
5-Aminopentanoate <=> 5-Oxopentanoate. 5-Aminopentanoate + 2-Oxoglutarate <=> 5-Oxopentanoate + L-Glutamate (R02274, EC 2.6.1.48). Catalysed by 4-aminobutyrate aminotransferase / (S)-3-amino-2-methylpropionate transaminase / 5-aminovalerate transaminase: JQN66_03195, gabT (JQN66_12355).
5-Oxopentanoate <=> Glutarate. 5-Oxopentanoate + NAD+ + H2O <=> Glutarate + NADH + H+ (R02401, EC 1.2.1.20). Catalysed by succinate-semialdehyde dehydrogenase / glutarate-semialdehyde dehydrogenase: JQN66_04115, JQN66_13585, JQN66_15605, JQN66_17530.
(S)-2-Hydroxyglutarate <=> 2-Oxoglutarate. (S)-2-Hydroxyglutarate + Quinone <=> 2-Oxoglutarate + Hydroquinone (R12217, EC 1.1.5.13). Catalysed by (S)-2-hydroxyglutarate dehydrogenase: lhgO (JQN66_17430).
Glutaryl-CoA <=> Crotonoyl-CoA. Glutaryl-CoA + Electron-transferring flavoprotein <=> Crotonoyl-CoA + Reduced electron-transferring flavoprotein + CO2 (R02488, EC 1.3.8.6). Catalysed by glutaryl-CoA dehydrogenase: JQN66_01015, JQN66_03245, JQN66_13565.
Glycine <=> L-Serine. 5,10-Methylenetetrahydrofolate + Glycine + H2O <=> Tetrahydrofolate + L-Serine (R00945, EC 2.1.2.1). Catalysed by glycine hydroxymethyltransferase: JQN66_13415, JQN66_16515.
L-Serine <=> Hydroxypyruvate. L-Serine + Glyoxylate <=> Hydroxypyruvate + Glycine (R00588, EC 2.6.1.45). Catalysed by alanine-glyoxylate transaminase / serine-glyoxylate transaminase / serine-pyruvate transaminase: JQN66_05245.
D-Glycerate <=> 2-Phospho-D-glycerate. D-Glycerate + ATP <=> 2-Phospho-D-glycerate + ADP (R08572, EC 2.7.1.165). Catalysed by glycerate 2-kinase: JQN66_16415.
2-Phospho-D-glycerate <=> Phosphoenolpyruvate. 2-Phospho-D-glycerate <=> Phosphoenolpyruvate + H2O (R00658, EC 4.2.1.11). Catalysed by enolase 1/2/3: eno (JQN66_03890).
Acetate <=> Acetyl-CoA. ATP + Acetate + CoA <=> AMP + Diphosphate + Acetyl-CoA (R00235, EC 6.2.1.1). Catalysed by acetyl-CoA synthetase: acs (JQN66_01365), JQN66_07660, JQN66_07665, acs (JQN66_12805).
Formate + Tetrahydrofolate <=> 10-Formyltetrahydrofolate. Tetrahydrofolate + Formate + ATP <=> ADP + Orthophosphate + 10-Formyltetrahydrofolate (R00943, EC 6.3.4.3). Catalysed by formate--tetrahydrofolate ligase: JQN66_15760.
10-Formyltetrahydrofolate <=> 5,10-Methenyltetrahydrofolate. 5,10-Methenyltetrahydrofolate + H2O <=> 10-Formyltetrahydrofolate + H+ (R01655, EC 3.5.4.9). Catalysed by methylenetetrahydrofolate dehydrogenase (NADP+) / methenyltetrahydrofolate cyclohydrolase: JQN66_03695.
5,10-Methenyltetrahydrofolate <=> 5,10-Methylenetetrahydrofolate. 5,10-Methylenetetrahydrofolate + NADP+ <=> 5,10-Methenyltetrahydrofolate + NADPH (R01220, EC 1.5.1.5). Catalysed by methylenetetrahydrofolate dehydrogenase (NADP+) / methenyltetrahydrofolate cyclohydrolase: JQN66_03695.
Maleamate <=> Maleic acid. Maleic acid + Ammonia <=> Maleamate + H2O (R03540, EC 3.5.1.107). Catalysed by maleamate amidohydrolase: JQN66_17340.
L-Aspartate <=> 4-Phospho-L-aspartate. ATP + L-Aspartate <=> ADP + 4-Phospho-L-aspartate (R00480, EC 2.7.2.4). Catalysed by aspartate kinase: JQN66_01615.
4-Phospho-L-aspartate <=> L-Aspartate 4-semialdehyde. L-Aspartate 4-semialdehyde + Orthophosphate + NADP+ <=> 4-Phospho-L-aspartate + NADPH + H+ (R02291, EC 1.2.1.11). Catalysed by aspartate-semialdehyde dehydrogenase: asd (JQN66_12240).
2-Hydroxy-5-carboxymethylmuconate semialdehyde <=> 5-Carboxymethyl-2-hydroxymuconate. 2-Hydroxy-5-carboxymethylmuconate semialdehyde + NAD+ + H2O <=> 5-Carboxymethyl-2-hydroxymuconate + NADH + H+ (R04418, EC 1.2.1.60). Catalysed by 5-carboxymethyl-2-hydroxymuconic-semialdehyde dehydrogenase: hpaE (JQN66_06855).
3-Oxopropanoate <=> Acetyl-CoA. 3-Oxopropanoate + CoA + NAD+ <=> Acetyl-CoA + CO2 + NADH + H+ (R00705, EC 1.2.1.18, 1.2.1.27). Catalysed by malonate-semialdehyde dehydrogenase (acetylating) / methylmalonate-semialdehyde dehydrogenase: JQN66_13300.
3-Oxopropanoate <=> Acetyl-CoA. 3-Oxopropanoate + CoA + NADP+ <=> Acetyl-CoA + CO2 + NADPH + H+ (R00706, EC 1.2.1.18). Catalysed by malonate-semialdehyde dehydrogenase (acetylating) / methylmalonate-semialdehyde dehydrogenase: JQN66_13300.
D-Fructose 6-phosphate <=> D-Fructose 1,6-bisphosphate. ATP + D-Fructose 6-phosphate <=> ADP + D-Fructose 1,6-bisphosphate (R00756, EC 2.7.1.11). Catalysed by ATP-dependent phosphofructokinase / diphosphate-dependent phosphofructokinase: JQN66_12180.
2-Oxo-2,3-dihydrofuran-5-acetate <=> 3-Oxoadipate. 2-Oxo-2,3-dihydrofuran-5-acetate + H2O <=> 3-Oxoadipate (R02991, EC 3.1.1.24). Catalysed by 3-oxoadipate enol-lactonase / 4-carboxymuconolactone decarboxylase: JQN66_01975.
Acetaldehyde <=> Acetate. Acetaldehyde + NAD+ + H2O <=> Acetate + NADH + H+ (R00710, EC 1.2.1.3). Catalysed by aldehyde dehydrogenase (NAD+): JQN66_00315, JQN66_15430, JQN66_15825, JQN66_16205.
Acetaldehyde <=> Acetate. Acetaldehyde + NADP+ + H2O <=> Acetate + NADPH + H+ (R00711, EC 1.2.1.-). Catalysed by aldehyde dehydrogenase: JQN66_00735.
Glycolate <=> Glyoxylate. Glycolate + Oxygen <=> Glyoxylate + Hydrogen peroxide (R00475, EC 1.1.3.15). Catalysed by glycolate dehydrogenase FAD-linked subunit: JQN66_02900, JQN66_14835.
Glycolate <=> Glyoxylate. Glycolate + Acceptor <=> Glyoxylate + Reduced acceptor (R00476, EC 1.1.99.14). Catalysed by glycolate dehydrogenase FAD-linked subunit: JQN66_02900, JQN66_14835.
Succinate + 2-Hydroxy-2,4-pentadienoate <=> 2-Hydroxy-6-oxonona-2,4-diene-1,9-dioate. 2-Hydroxy-2,4-pentadienoate + Succinate <=> 2-Hydroxy-6-oxonona-2,4-diene-1,9-dioate + H2O (R02603, EC 3.7.1.14). Catalysed by 2-hydroxy-6-oxonona-2,4-dienedioate hydrolase: JQN66_16355.
Succinate <=> Succinyl-CoA. Succinyl-CoA + Acetate <=> Acetyl-CoA + Succinate (R10343, EC 2.8.3.18). Catalysed by succinyl-CoA:acetate CoA-transferase: JQN66_17370.
(S)-Malate <=> Glyoxylate. (S)-Malate + CoA <=> Acetyl-CoA + H2O + Glyoxylate (R00472, EC 2.3.3.9). Catalysed by malate synthase: JQN66_01720, aceB (JQN66_17010).
Pyruvate <=> Phosphoenolpyruvate. ATP + Pyruvate <=> ADP + Phosphoenolpyruvate (R00200, EC 2.7.1.40). Catalysed by pyruvate kinase: pyk (JQN66_10190).
Pyruvate <=> Acetyl-CoA. Pyruvate + CoA + NAD+ <=> Acetyl-CoA + CO2 + NADH + H+ (R00209, EC 1.2.1.104). Catalysed by pyruvate dehydrogenase E1 component: aceE (JQN66_07855); dihydrolipoyl dehydrogenase: lpdA (JQN66_10685); pyruvate dehydrogenase E2 component (dihydrolipoyllysine-residue acetyltransferase): sucB (JQN66_10690).
Pyruvate + Succinate semialdehyde <=> 2,4-Dihydroxyhept-2-enedioate. Succinate semialdehyde + Pyruvate <=> 2,4-Dihydroxyhept-2-enedioate (R01647, EC 4.1.2.52). Catalysed by 4-hydroxy-2-oxoheptanedioate aldolase: JQN66_03380, JQN66_16340.
Succinate semialdehyde <=> Succinate. Succinate semialdehyde + NAD+ + H2O <=> Succinate + NADH + H+ (R00713, EC 1.2.1.16). Catalysed by succinate-semialdehyde dehydrogenase / glutarate-semialdehyde dehydrogenase: JQN66_04115, JQN66_13585, JQN66_15605, JQN66_17530.
Succinate semialdehyde <=> Succinate. Succinate semialdehyde + NADP+ + H2O <=> Succinate + NADPH + H+ (R00714, EC 1.2.1.16, 1.2.1.79). Catalysed by succinate-semialdehyde dehydrogenase / glutarate-semialdehyde dehydrogenase: JQN66_04115, JQN66_13585, JQN66_15605, JQN66_17530.
(S)-3-Hydroxybutanoyl-CoA <=> Acetoacetyl-CoA. (S)-3-Hydroxybutanoyl-CoA + NADP+ <=> Acetoacetyl-CoA + NADPH + H+ (R01976, EC 1.1.1.157). Catalysed by 3-hydroxybutyryl-CoA dehydrogenase: JQN66_03255, JQN66_09315, JQN66_12575.
Oxaloacetate <=> Phosphoenolpyruvate. GTP + Oxaloacetate <=> GDP + Phosphoenolpyruvate + CO2 (R00431, EC 4.1.1.32). Catalysed by phosphoenolpyruvate carboxykinase (GTP): JQN66_02405.
Oxaloacetate <=> Phosphoenolpyruvate. ITP + Oxaloacetate <=> IDP + Phosphoenolpyruvate + CO2 (R00726, EC 4.1.1.32). Catalysed by phosphoenolpyruvate carboxykinase (GTP): JQN66_02405.
L-Glutamate <=> L-Glutamine. 2 L-Glutamate + NADP+ <=> L-Glutamine + 2-Oxoglutarate + NADPH + H+ (R00114, EC 1.4.1.13). Catalysed by glutamate synthase (NADPH) large chain: gltB; glutamate synthase (NADPH) small chain: JQN66_10195.
L-Glutamate <=> 2-Oxoglutarate. L-Glutamate + NAD+ + H2O <=> 2-Oxoglutarate + Ammonia + NADH + H+ (R00243, EC 1.4.1.2). Catalysed by glutamate dehydrogenase: JQN66_10910.
2-Oxoglutarate <=> Succinyl-CoA. 2-Oxoglutarate + CoA + NAD+ <=> Succinyl-CoA + CO2 + NADH + H+ (R08549, EC 1.2.1.105). Catalysed by dihydrolipoyl dehydrogenase: lpdA; multifunctional 2-oxoglutarate metabolism enzyme: JQN66_06395.
4-Aminobutanoate <=> Succinate semialdehyde. 4-Aminobutanoate + 2-Oxoglutarate <=> Succinate semialdehyde + L-Glutamate (R01648, EC 2.6.1.19). Catalysed by 4-aminobutyrate aminotransferase / (S)-3-amino-2-methylpropionate transaminase / 5-aminovalerate transaminase: JQN66_03195, gabT.
L-Glutamate <=> L-Glutamyl-tRNA(Glu). tRNA(Glu) + L-Glutamate + ATP <=> L-Glutamyl-tRNA(Glu) + Diphosphate + AMP (R05578, EC 6.1.1.17). Catalysed by glutamyl-tRNA synthetase: gluQRS (JQN66_01650), JQN66_07385.
L-Glutamyl-tRNA(Glu) <=> (S)-4-Amino-5-oxopentanoate. L-Glutamyl-tRNA(Glu) + NADPH + H+ <=> (S)-4-Amino-5-oxopentanoate + tRNA(Glu) + NADP+ (R04109, EC 1.2.1.70). Catalysed by glutamyl-tRNA reductase: JQN66_11250.
(S)-4-Amino-5-oxopentanoate <=> 5-Aminolevulinate. 5-Aminolevulinate <=> (S)-4-Amino-5-oxopentanoate (R02272, EC 5.4.3.8). Catalysed by glutamate-1-semialdehyde 2,1-aminomutase: hemL (JQN66_11210).
5-Aminolevulinate <=> Porphobilinogen. 2 5-Aminolevulinate <=> Porphobilinogen + 2 H2O (R00036, EC 4.2.1.24). Catalysed by porphobilinogen synthase: hemB (JQN66_11215).
Porphobilinogen <=> Hydroxymethylbilane. 4 Porphobilinogen + H2O <=> Hydroxymethylbilane + 4 Ammonia (R00084, EC 2.5.1.61). Catalysed by hydroxymethylbilane synthase: hemC (JQN66_11225).
Hydroxymethylbilane <=> Uroporphyrinogen III. Hydroxymethylbilane <=> Uroporphyrinogen III + H2O (R03165, EC 4.2.1.75). Catalysed by uroporphyrinogen-III synthase: JQN66_11220, JQN66_14820.
Uroporphyrinogen III <=> Precorrin 2. 2 S-Adenosyl-L-methionine + Uroporphyrinogen III <=> 2 S-Adenosyl-L-homocysteine + Precorrin 2 (R03194, EC 2.1.1.107). Catalysed by uroporphyrin-III C-methyltransferase: cobA (JQN66_09585), cobA (JQN66_14815).
Isocitrate <=> Glyoxylate. Isocitrate <=> Succinate + Glyoxylate (R00479, EC 4.1.3.1). Catalysed by isocitrate/methylisocitrate lyase: aceA.
3-Phospho-D-glycerate <=> 3-Phosphonooxypyruvate. 3-Phospho-D-glycerate + NAD+ <=> 3-Phosphonooxypyruvate + NADH + H+ (R01513, EC 1.1.1.95). Catalysed by D-3-phosphoglycerate dehydrogenase / 2-oxoglutarate reductase: JQN66_07285.
